One subsystem of Gut microbiome atlas model msp_0154, a genome-scale metabolic model of Fusicatenibacter saccharivorans (metagenomic species pangenome msp_0154): 7 reactions.
The model file names no subsystems; reactions are grouped by the subsystem or pathway that their identifiers have in BiGG, VMH, KEGG or MetaCyc, so a group may be only a fragment of its pathway.

1. GTP 7,8-8,9-dihydrolase (pyrophosphate-forming), EC 3.5.4.25
   3 H2O + GTP -> PPi + Formate + H+ + 2,5-Diamino-6-(5'-phosphoribosylamino)-4-pyrimidineone  (cytosol)

2. 2,5-Diamino-6-hydroxy-4-(5-phosphoribosylamino)-pyrimidine, EC 3.5.4.26
   H2O + H+ + 2,5-Diamino-6-(5'-phosphoribosylamino)-4-pyrimidineone -> NH3 + 5-Amino-6--5-phosphoribosylaminouracil  (cytosol)

3. 5-amino-6-(5-phosphoribitylamino)uracil:NADP+ 1'-oxidoreductase, EC 1.1.1.193
   NADPH + H+ + 5-Amino-6--5-phosphoribosylaminouracil -> NADP + 5-Amino-6--5-phosphoribitylaminouracil  (cytosol)

4. pyrimidine phosphatase, EC 3.1.3.-
   H2O + 5-Amino-6--5-phosphoribitylaminouracil -> Phosphate + H+ + 4--1-D-Ribitylamino-5-aminouracil  (cytosol)

5. ATP:FMN adenylyltransferase, EC 2.7.7.2
   ATP + FMN -> PPi + FAD  (cytosol)

6. Riboflavin-5-phosphate phosphohydrolase (acid optimum), EC 3.1.3.2
   H2O + FMN -> Phosphate + H+ + Riboflavin  (cytosol)

7. ATP:riboflavin 5'-phosphotransferase, EC 2.7.1.26
   ATP + Riboflavin -> ADP + FMN  (cytosol)

Subsystem: Riboflavin metabolism